A KEGG organism pathway
Organism: Mycoplasmoides gallisepticum R(low) (Prokaryotes > Bacteria > Mycoplasmatota > Mycoplasmoides)
Projected from a reference pathway through KEGG orthologs, so not all of it need apply to this organism.

Reactions
* Glycine <=> L-Serine. 5,10-Methylenetetrahydrofolate + Glycine + H2O <=> Tetrahydrofolate + L-Serine (R00945, EC 2.1.2.1). Catalysed by glycine hydroxymethyltransferase: glyA (MGA_1146).
* Dihydrolipoylprotein => Lipoylprotein. Dihydrolipoylprotein + NAD+ <=> Lipoylprotein + NADH + H+ (R03815, EC 1.8.1.4). Catalysed by dihydrolipoyl dehydrogenase: lpd (MGA_0161).
* 2-Phospho-D-glycerate <=> 3-Phospho-D-glycerate (R01518, EC 5.4.2.12). Catalysed by 2,3-bisphosphoglycerate-independent phosphoglycerate mutase: gpmI (MGA_0356).

The pathway described above: Glycine, serine and threonine metabolism - Mycoplasmoides gallisepticum R(low)
KEGG pathway mga00260
Class: Metabolism > Amino acid metabolism
